Methane metabolism in an organism or community that the file does not name
Subsystem of M_xanthus_V4_efflux_P_Caulobacter (BondonMickael/M_xanthus-E_coli-Predation), a genome-scale metabolic model of an organism or community that the file does not name. It holds 8 reactions and 9 genes.
The model file names no subsystems; reactions are grouped by the subsystem or pathway that their identifiers have in BiGG, VMH, KEGG or MetaCyc, so a group may be only a fragment of its pathway.

1. Coenzyme B:coenzyme M:methanophenazine oxidoreductase (rxn03126_c), EC 1.8.98.1
   CoM-S-S-CoB + Dihydromethanophenazine + H+ <=> Methanophenazine + HTP + CoM  (cytosol)
   Genes: MXAN_2671

2. 5,10-methylenetetrahydromethanopterin:glycine hydroxymethyltransferase (rxn15964_c), EC 2.1.2.-, 2.1.2.1
   H4MPT + L-Serine <=> 5,10-Methylenetetrahydromethanopterin + Glycine + H2O  (cytosol)
   Genes: MXAN_4593

3. ATP:D-fructose-6-phosphate 1-phosphotransferase (rxn00545_c), EC 2.7.1.11
   ATP + D-fructose-6-phosphate => ADP + D-fructose-1,6-bisphosphate + H+  (cytosol)
   Genes: MXAN_4016 and MXAN_2372

4. D-Fructose-1,6-bisphosphate 1-phosphohydrolase (rxn00549_c), EC 3.1.3.11
   D-fructose-1,6-bisphosphate + H2O => D-fructose-6-phosphate + Phosphate  (cytosol)
   Genes: MXAN_4455 or MXAN_6070

5. D-fructose-1,6-bisphosphate D-glyceraldehyde-3-phosphate-lyase (glycerone-phosphate-forming) [c] (rxn00786_c), EC 4.1.2.13
   D-fructose-1,6-bisphosphate <=> Glycerone-phosphate + Glyceraldehyde3-phosphate  (cytosol)
   Genes: MXAN_3743

6. S-(hydroxymethyl)glutathione dehydrogenase (rxn04792_c), EC 1.1.1.284, 1.-.-.-
   S-(Hydroxymethyl)glutathione + NAD <=> S-Formylglutathione + H+ + NADH  (cytosol)
   Genes: MXAN_7094

7. S-Formylglutathione hydrolase (rxn00377_c), EC 3.1.2.12
   S-Formylglutathione + H2O <=> Formate + GSH  (cytosol)
   Genes: MXAN_7093

8. S-(hydroxymethyl)glutathione synthase (rxn04791_c), EC 4.4.1.22
   Formaldehyde + GSH <=> S-(Hydroxymethyl)glutathione  (cytosol)